BL (cumbof/muODE): fatty acid salvage
Organism: an organism or community that the file does not name
33 reactions and 4 genes.

1. Butanoate:CoA ligase (AMP-forming), EC 6.2.1.2, 6.2.1.3
   ATP + CoA + Butyrate → PPi + H+ + AMP + Butyryl-CoA  (cytosol)
   Genes: CP001095_1_1054 or CP001095_1_1631 or CP001095_1_425 or CP001095_1_607

2. Palmitate:CoA ligase (AMP-forming), EC 6.2.1.2, 6.2.1.3
   ATP + CoA + Palmitate → PPi + H+ + AMP + Palmitoyl-CoA  (cytosol)
   Genes: CP001095_1_1054 or CP001095_1_1631 or CP001095_1_425 or CP001095_1_607

3. FACOAL140(ISO), EC 6.2.1.2, 6.2.1.3
   ATP + CoA + fa1 → PPi + AMP + fa1coa  (cytosol)
   Genes: CP001095_1_1054 or CP001095_1_1631 or CP001095_1_425 or CP001095_1_607

4. FACOAL150(anteiso), EC 6.2.1.2, 6.2.1.3
   ATP + CoA + fa4 → PPi + AMP + fa4coa  (cytosol)
   Genes: CP001095_1_1054 or CP001095_1_1631 or CP001095_1_425 or CP001095_1_607

5. FACOAL150(ISO), EC 6.2.1.2, 6.2.1.3
   ATP + CoA + fa3 → PPi + AMP + fa3coa  (cytosol)
   Genes: CP001095_1_1054 or CP001095_1_1631 or CP001095_1_425 or CP001095_1_607

6. FACOAL160(ISO), EC 6.2.1.2, 6.2.1.3
   ATP + CoA + fa6 → PPi + AMP + fa6coa  (cytosol)
   Genes: CP001095_1_1054 or CP001095_1_1631 or CP001095_1_425 or CP001095_1_607

7. FACOAL170(anteiso), EC 6.2.1.2, 6.2.1.3
   ATP + CoA + fa12 → PPi + AMP + fa12coa  (cytosol)
   Genes: CP001095_1_1054 or CP001095_1_1631 or CP001095_1_425 or CP001095_1_607

8. FACOAL170(ISO), EC 6.2.1.2, 6.2.1.3
   ATP + CoA + fa11 → PPi + AMP + fa11coa  (cytosol)
   Genes: CP001095_1_1054 or CP001095_1_1631 or CP001095_1_425 or CP001095_1_607

9. acyl-coenzyme A ligase, EC 6.2.1.2, 6.2.1.3
   ATP + CoA + Myristic acid → PPi + H+ + AMP + Myristoyl-CoA  (cytosol)
   Genes: CP001095_1_1054 or CP001095_1_1631 or CP001095_1_425 or CP001095_1_607

10. fatty-acid-CoA ligase (decanoate transport via vectoral Co-A coupling), EC 6.2.1.2, 6.2.1.3
   ATP [cytosol] + CoA [cytosol] + H+ [extracellular space] + Decanoate [extracellular space] → PPi [cytosol] + 2 H+ [cytosol] + AMP [cytosol] + Decanoyl-CoA [cytosol]
   Genes: CP001095_1_1054 or CP001095_1_1631 or CP001095_1_425 or CP001095_1_607

11. fatty-acid-CoA ligase (dodecanoate transport via vectoral Co-A coupling), EC 6.2.1.2, 6.2.1.3
   ATP [cytosol] + CoA [cytosol] + H+ [extracellular space] + ddca [extracellular space] → PPi [cytosol] + 2 H+ [cytosol] + AMP [cytosol] + Lauroyl-CoA [cytosol]
   Genes: CP001095_1_1054 or CP001095_1_1631 or CP001095_1_425 or CP001095_1_607

12. fatty-acid-CoA ligase (tetradecanoate transport via vectoral Co-A coupling), EC 6.2.1.2, 6.2.1.3
   ATP [cytosol] + CoA [cytosol] + H+ [extracellular space] + Myristic acid [extracellular space] → PPi [cytosol] + 2 H+ [cytosol] + AMP [cytosol] + Myristoyl-CoA [cytosol]
   Genes: CP001095_1_1054 or CP001095_1_1631 or CP001095_1_425 or CP001095_1_607

13. fatty-acid-CoA ligase (tetradecenoate transport via vectoral Co-A coupling), EC 6.2.1.2, 6.2.1.3
   ATP [cytosol] + CoA [cytosol] + H+ [extracellular space] + tetradecenoate [extracellular space] → PPi [cytosol] + H+ [cytosol] + AMP [cytosol] + Tetradecenoyl-CoA [cytosol]
   Genes: CP001095_1_1054 or CP001095_1_1631 or CP001095_1_425 or CP001095_1_607

14. fatty-acid-CoA ligase (hexadecanoate transport via vectoral Co-A coupling), EC 6.2.1.2, 6.2.1.3
   ATP [cytosol] + CoA [cytosol] + H+ [extracellular space] + Palmitate [extracellular space] → PPi [cytosol] + 2 H+ [cytosol] + AMP [cytosol] + Palmitoyl-CoA [cytosol]
   Genes: CP001095_1_1054 or CP001095_1_1631 or CP001095_1_425 or CP001095_1_607

15. fatty-acid-CoA ligase (hexadecenoate transport via vectoral Co-A coupling), EC 6.2.1.2, 6.2.1.3
   ATP [cytosol] + CoA [cytosol] + H+ [extracellular space] + hexadecenoate [extracellular space] → PPi [cytosol] + H+ [cytosol] + AMP [cytosol] + Hexadecenoyl-CoA [cytosol]
   Genes: CP001095_1_1054 or CP001095_1_1631 or CP001095_1_425 or CP001095_1_607

16. fatty-acid-CoA ligase (octadecanoate transport via vectoral Co-A coupling), EC 6.2.1.2, 6.2.1.3
   ATP [cytosol] + CoA [cytosol] + H+ [extracellular space] + ocdca [extracellular space] → PPi [cytosol] + 2 H+ [cytosol] + AMP [cytosol] + strcoa [cytosol]
   Genes: CP001095_1_1054 or CP001095_1_1631 or CP001095_1_425 or CP001095_1_607

17. fatty-acid-CoA ligase (octadecenoate transport via vectoral Co-A coupling), EC 6.2.1.2, 6.2.1.3
   ATP [cytosol] + CoA [cytosol] + H+ [extracellular space] + octadecenoate [extracellular space] → PPi [cytosol] + H+ [cytosol] + AMP [cytosol] + Octadecenoyl-CoA [cytosol]
   Genes: CP001095_1_1054 or CP001095_1_1631 or CP001095_1_425 or CP001095_1_607

18. fatty-acid-CoA ligase (hexanoate transport via vectoral Co-A coupling), EC 6.2.1.2, 6.2.1.3
   ATP [cytosol] + CoA [cytosol] + H+ [extracellular space] + Hexanoate [extracellular space] → PPi [cytosol] + 2 H+ [cytosol] + AMP [cytosol] + Hexanoyl-CoA [cytosol]
   Genes: CP001095_1_1054 or CP001095_1_1631 or CP001095_1_425 or CP001095_1_607

19. fatty-acid-CoA ligase (octanoate transport via vectoral Co-A coupling), EC 6.2.1.2, 6.2.1.3
   ATP [cytosol] + CoA [cytosol] + H+ [extracellular space] + octanoate [extracellular space] → PPi [cytosol] + 2 H+ [cytosol] + AMP [cytosol] + Octanoyl-CoA [cytosol]
   Genes: CP001095_1_1054 or CP001095_1_1631 or CP001095_1_425 or CP001095_1_607

20. octanoyl-CoA ligase, EC 6.2.1.2, 6.2.1.3
   ATP + CoA + octanoate → PPi + H+ + AMP + Octanoyl-CoA  (cytosol)
   Genes: CP001095_1_1054 or CP001095_1_1631 or CP001095_1_425 or CP001095_1_607

21. fatty-acid--CoA ligase (octadecynoate), EC 6.2.1.2, 6.2.1.3
   ATP + CoA + octadecynoate → PPi + AMP + Octadecynoyl-CoA  (cytosol)
   Genes: CP001095_1_1054 or CP001095_1_1631 or CP001095_1_425 or CP001095_1_607

22. acyl-coenzyme A ligase, EC 6.2.1.2, 6.2.1.3
   ATP + CoA + ocdca → PPi + H+ + AMP + strcoa  (cytosol)
   Genes: CP001095_1_1054 or CP001095_1_1631 or CP001095_1_425 or CP001095_1_607

23. acyl-coenzyme A ligase, EC 6.2.1.2, 6.2.1.3
   ATP + CoA + ddca → PPi + H+ + AMP + Lauroyl-CoA  (cytosol)
   Genes: CP001095_1_1054 or CP001095_1_1631 or CP001095_1_425 or CP001095_1_607

24. fatty-acid--CoA ligase (decanoate), peroxisomal, EC 6.2.1.2, 6.2.1.3
   ATP + CoA + Decanoate → PPi + H+ + AMP + Decanoyl-CoA  (cytosol)
   Genes: CP001095_1_1054 or CP001095_1_1631 or CP001095_1_425 or CP001095_1_607

25. fatty-acid--CoA ligase (Iso-C16:1), EC 6.2.1.2, 6.2.1.3
   ATP + CoA + Fatty acid (Iso-C16:1) ⇌ PPi + H+ + AMP + Iso-C16:1 CoA  (cytosol)
   Genes: CP001095_1_1054 or CP001095_1_1631 or CP001095_1_425 or CP001095_1_607

26. fatty-acid--CoA ligase (anteiso-C17:1), EC 6.2.1.2, 6.2.1.3
   ATP + CoA + Fatty acid (Anteiso-C17:1) ⇌ PPi + H+ + AMP + Anteiso-C17:1 CoA  (cytosol)
   Genes: CP001095_1_1054 or CP001095_1_1631 or CP001095_1_425 or CP001095_1_607

27. fatty-acid--CoA ligase (Iso-C17:1), EC 6.2.1.2, 6.2.1.3
   ATP + CoA + Fatty acid (Iso-C17:1) ⇌ PPi + H+ + AMP + Iso-C17:1 CoA  (cytosol)
   Genes: CP001095_1_1054 or CP001095_1_1631 or CP001095_1_425 or CP001095_1_607

28. fatty-acid--CoA ligase (Iso-C14:0), EC 6.2.1.2, 6.2.1.3
   ATP + CoA + fa1 → PPi + AMP + Iso-C14:0 CoA  (cytosol)
   Genes: CP001095_1_1054 or CP001095_1_1631 or CP001095_1_425 or CP001095_1_607

29. fatty-acid--CoA ligase (anteiso-C15:0), EC 6.2.1.2, 6.2.1.3
   ATP + CoA + fa4 → PPi + AMP + Anteiso-C15:0 CoA  (cytosol)
   Genes: CP001095_1_1054 or CP001095_1_1631 or CP001095_1_425 or CP001095_1_607

30. fatty-acid--CoA ligase (Iso-C15:0), EC 6.2.1.2, 6.2.1.3
   ATP + CoA + fa3 → PPi + AMP + Iso-C15:0 CoA  (cytosol)
   Genes: CP001095_1_1054 or CP001095_1_1631 or CP001095_1_425 or CP001095_1_607

31. fatty-acid--CoA ligase (Iso-C16:0), EC 6.2.1.2, 6.2.1.3
   ATP + CoA + fa6 → PPi + AMP + Iso-C16:0 CoA  (cytosol)
   Genes: CP001095_1_1054 or CP001095_1_1631 or CP001095_1_425 or CP001095_1_607

32. fatty-acid--CoA ligase (Iso-C17:0), EC 6.2.1.2, 6.2.1.3
   ATP + CoA + fa11 → PPi + AMP + Iso-C17:0 CoA  (cytosol)
   Genes: CP001095_1_1054 or CP001095_1_1631 or CP001095_1_425 or CP001095_1_607

33. acyl coa transferase (c18:1(c9)), EC 6.2.1.2, 6.2.1.3
   ATP + CoA + Oleate → PPi + H+ + AMP + cis-octadec-9-enoyl-coa  (cytosol)
   Genes: CP001095_1_1054 or CP001095_1_1631 or CP001095_1_425 or CP001095_1_607

Genes: CP001095_1_1054, CP001095_1_1631, CP001095_1_425, CP001095_1_607